Reactions with no subsystem in Komagataella phaffii GS115 (part 126 of 128)
Subsystem of pcSecPichia (edkerk/pcSecYeastSpecies), a genome-scale metabolic model of Komagataella phaffii GS115. It holds 18061 reactions and 849 genes.

17966. r_PAS_chr3_0290_peptide_translation
   1138 H2O + 569 ATP + 569 GTP + 4 L-Tyrosyl-tRNA(Tyr) + 16 L-Alanyl-tRNA(Ala) + 20 L-Arginyl-tRNA(Arg) + 10 L-Asparaginyl-tRNA(Asn) + 9 L-Glutaminyl-tRNA(Gln) + 20 Glycyl-tRNA(Gly) + 5 L-Histidyl-tRNA(His) + 13 L-Isoleucyl-tRNA(Ile) + 35 L-Leucyl-tRNA(Leu) + 15 L-Lysine-tRNA (Lys) + 7 L-Methionyl-tRNA (Met) + 13 L-Phenylalanyl-tRNA(Phe) + 12 L-Prolyl-tRNA(Pro) + 36 L-Seryl-tRNA(Ser) + 24 L-Threonyl-tRNA(Thr) + 3 L-Tryptophanyl-tRNA(Trp) + 20 L-Valyl-tRNA(Val) + 10 L-Aspartyl-tRNA(Asp) + 12 L-Glutamyl-tRNA(Glu) → 1138 H+ + 1138 Phosphate + 569 ADP + 569 GDP + 4 tRNA(Tyr) + 16 tRNA(Ala) + 20 tRNA(Arg) + 10 tRNA(Asn) + 9 tRNA(Gln) + 20 tRNA(Gly) + 5 tRNA(His) + 13 tRNA(Ile) + 35 tRNA(Leu) + 15 tRNA(Lys) + 7 tRNA(Met) + 13 tRNA(Phe) + 12 tRNA(Pro) + 36 tRNA(Ser) + 24 tRNA(Thr) + 3 tRNA(Trp) + 20 tRNA(Val) + 10 tRNA(Asp) + 12 tRNA (Glu) + PAS_chr3_0290_peptide  (cytoplasm)

17967. r_PAS_chr3_0335_peptide_translation
   374 H2O + 187 ATP + 187 GTP + 4 L-Tyrosyl-tRNA(Tyr) + 13 L-Alanyl-tRNA(Ala) + 8 L-Arginyl-tRNA(Arg) + 5 L-Cysteinyl-tRNA(Cys) + 4 L-Glutaminyl-tRNA(Gln) + 8 Glycyl-tRNA(Gly) + L-Histidyl-tRNA(His) + 3 L-Isoleucyl-tRNA(Ile) + 3 L-Leucyl-tRNA(Leu) + 14 L-Lysine-tRNA (Lys) + 3 L-Methionyl-tRNA (Met) + L-Phenylalanyl-tRNA(Phe) + 6 L-Seryl-tRNA(Ser) + 9 L-Threonyl-tRNA(Thr) + L-Tryptophanyl-tRNA(Trp) + 6 L-Valyl-tRNA(Val) + L-Aspartyl-tRNA(Asp) + 3 L-Glutamyl-tRNA(Glu) → 374 H+ + 374 Phosphate + 187 ADP + 187 GDP + 4 tRNA(Tyr) + 13 tRNA(Ala) + 8 tRNA(Arg) + 5 tRNA(Cys) + 4 tRNA(Gln) + 8 tRNA(Gly) + tRNA(His) + 3 tRNA(Ile) + 3 tRNA(Leu) + 14 tRNA(Lys) + 3 tRNA(Met) + tRNA(Phe) + 6 tRNA(Ser) + 9 tRNA(Thr) + tRNA(Trp) + 6 tRNA(Val) + tRNA(Asp) + 3 tRNA (Glu) + PAS_chr3_0335_peptide  (cytoplasm)

17968. r_PAS_chr3_0344_peptide_translation
   5086 H2O + 2543 ATP + 2543 GTP + 36 L-Tyrosyl-tRNA(Tyr) + 61 L-Alanyl-tRNA(Ala) + 80 L-Arginyl-tRNA(Arg) + 65 L-Asparaginyl-tRNA(Asn) + 10 L-Cysteinyl-tRNA(Cys) + 55 L-Glutaminyl-tRNA(Gln) + 71 Glycyl-tRNA(Gly) + 21 L-Histidyl-tRNA(His) + 85 L-Isoleucyl-tRNA(Ile) + 90 L-Leucyl-tRNA(Leu) + 96 L-Lysine-tRNA (Lys) + 26 L-Methionyl-tRNA (Met) + 50 L-Phenylalanyl-tRNA(Phe) + 62 L-Prolyl-tRNA(Pro) + 106 L-Seryl-tRNA(Ser) + 55 L-Threonyl-tRNA(Thr) + 7 L-Tryptophanyl-tRNA(Trp) + 75 L-Valyl-tRNA(Val) + 99 L-Aspartyl-tRNA(Asp) + 121 L-Glutamyl-tRNA(Glu) → 5086 H+ + 5086 Phosphate + 2543 ADP + 2543 GDP + 36 tRNA(Tyr) + 61 tRNA(Ala) + 80 tRNA(Arg) + 65 tRNA(Asn) + 10 tRNA(Cys) + 55 tRNA(Gln) + 71 tRNA(Gly) + 21 tRNA(His) + 85 tRNA(Ile) + 90 tRNA(Leu) + 96 tRNA(Lys) + 26 tRNA(Met) + 50 tRNA(Phe) + 62 tRNA(Pro) + 106 tRNA(Ser) + 55 tRNA(Thr) + 7 tRNA(Trp) + 75 tRNA(Val) + 99 tRNA(Asp) + 121 tRNA (Glu) + PAS_chr3_0344_peptide  (cytoplasm)

17969. r_PAS_chr3_0432_peptide_translation
   5810 H2O + 2905 ATP + 2905 GTP + 52 L-Tyrosyl-tRNA(Tyr) + 73 L-Alanyl-tRNA(Ala) + 70 L-Arginyl-tRNA(Arg) + 74 L-Asparaginyl-tRNA(Asn) + 7 L-Cysteinyl-tRNA(Cys) + 73 L-Glutaminyl-tRNA(Gln) + 83 Glycyl-tRNA(Gly) + 31 L-Histidyl-tRNA(His) + 94 L-Isoleucyl-tRNA(Ile) + 127 L-Leucyl-tRNA(Leu) + 110 L-Lysine-tRNA (Lys) + 22 L-Methionyl-tRNA (Met) + 73 L-Phenylalanyl-tRNA(Phe) + 74 L-Prolyl-tRNA(Pro) + 105 L-Seryl-tRNA(Ser) + 78 L-Threonyl-tRNA(Thr) + 13 L-Tryptophanyl-tRNA(Trp) + 103 L-Valyl-tRNA(Val) + 77 L-Aspartyl-tRNA(Asp) + 113 L-Glutamyl-tRNA(Glu) → 5810 H+ + 5810 Phosphate + 2905 ADP + 2905 GDP + 52 tRNA(Tyr) + 73 tRNA(Ala) + 70 tRNA(Arg) + 74 tRNA(Asn) + 7 tRNA(Cys) + 73 tRNA(Gln) + 83 tRNA(Gly) + 31 tRNA(His) + 94 tRNA(Ile) + 127 tRNA(Leu) + 110 tRNA(Lys) + 22 tRNA(Met) + 73 tRNA(Phe) + 74 tRNA(Pro) + 105 tRNA(Ser) + 78 tRNA(Thr) + 13 tRNA(Trp) + 103 tRNA(Val) + 77 tRNA(Asp) + 113 tRNA (Glu) + PAS_chr3_0432_peptide  (cytoplasm)

17970. r_PAS_chr3_0450_peptide_translation
   1018 H2O + 509 ATP + 509 GTP + 8 L-Tyrosyl-tRNA(Tyr) + 25 L-Alanyl-tRNA(Ala) + 13 L-Arginyl-tRNA(Arg) + 11 L-Asparaginyl-tRNA(Asn) + L-Cysteinyl-tRNA(Cys) + 12 L-Glutaminyl-tRNA(Gln) + 16 Glycyl-tRNA(Gly) + 3 L-Histidyl-tRNA(His) + 17 L-Isoleucyl-tRNA(Ile) + 22 L-Leucyl-tRNA(Leu) + 20 L-Lysine-tRNA (Lys) + 3 L-Methionyl-tRNA (Met) + 6 L-Phenylalanyl-tRNA(Phe) + 8 L-Prolyl-tRNA(Pro) + 16 L-Seryl-tRNA(Ser) + 14 L-Threonyl-tRNA(Thr) + L-Tryptophanyl-tRNA(Trp) + 24 L-Valyl-tRNA(Val) + 14 L-Aspartyl-tRNA(Asp) + 20 L-Glutamyl-tRNA(Glu) → 1018 H+ + 1018 Phosphate + 509 ADP + 509 GDP + 8 tRNA(Tyr) + 25 tRNA(Ala) + 13 tRNA(Arg) + 11 tRNA(Asn) + tRNA(Cys) + 12 tRNA(Gln) + 16 tRNA(Gly) + 3 tRNA(His) + 17 tRNA(Ile) + 22 tRNA(Leu) + 20 tRNA(Lys) + 3 tRNA(Met) + 6 tRNA(Phe) + 8 tRNA(Pro) + 16 tRNA(Ser) + 14 tRNA(Thr) + tRNA(Trp) + 24 tRNA(Val) + 14 tRNA(Asp) + 20 tRNA (Glu) + PAS_chr3_0450_peptide  (cytoplasm)

17971. r_PAS_chr3_0457_peptide_translation
   1610 H2O + 805 ATP + 805 GTP + 22 L-Tyrosyl-tRNA(Tyr) + 29 L-Alanyl-tRNA(Ala) + 10 L-Arginyl-tRNA(Arg) + 22 L-Asparaginyl-tRNA(Asn) + 4 L-Cysteinyl-tRNA(Cys) + 14 L-Glutaminyl-tRNA(Gln) + 22 Glycyl-tRNA(Gly) + 7 L-Histidyl-tRNA(His) + 27 L-Isoleucyl-tRNA(Ile) + 53 L-Leucyl-tRNA(Leu) + 38 L-Lysine-tRNA (Lys) + 5 L-Methionyl-tRNA (Met) + 14 L-Phenylalanyl-tRNA(Phe) + 11 L-Prolyl-tRNA(Pro) + 25 L-Seryl-tRNA(Ser) + 18 L-Threonyl-tRNA(Thr) + 3 L-Tryptophanyl-tRNA(Trp) + 18 L-Valyl-tRNA(Val) + 31 L-Aspartyl-tRNA(Asp) + 29 L-Glutamyl-tRNA(Glu) → 1610 H+ + 1610 Phosphate + 805 ADP + 805 GDP + 22 tRNA(Tyr) + 29 tRNA(Ala) + 10 tRNA(Arg) + 22 tRNA(Asn) + 4 tRNA(Cys) + 14 tRNA(Gln) + 22 tRNA(Gly) + 7 tRNA(His) + 27 tRNA(Ile) + 53 tRNA(Leu) + 38 tRNA(Lys) + 5 tRNA(Met) + 14 tRNA(Phe) + 11 tRNA(Pro) + 25 tRNA(Ser) + 18 tRNA(Thr) + 3 tRNA(Trp) + 18 tRNA(Val) + 31 tRNA(Asp) + 29 tRNA (Glu) + PAS_chr3_0457_peptide  (cytoplasm)

17972. r_PAS_chr3_0549_peptide_translation
   1330 H2O + 665 ATP + 665 GTP + 23 L-Tyrosyl-tRNA(Tyr) + 15 L-Alanyl-tRNA(Ala) + 19 L-Arginyl-tRNA(Arg) + 12 L-Asparaginyl-tRNA(Asn) + 2 L-Cysteinyl-tRNA(Cys) + 7 L-Glutaminyl-tRNA(Gln) + 13 Glycyl-tRNA(Gly) + 10 L-Histidyl-tRNA(His) + 17 L-Isoleucyl-tRNA(Ile) + 34 L-Leucyl-tRNA(Leu) + 29 L-Lysine-tRNA (Lys) + 10 L-Methionyl-tRNA (Met) + 16 L-Phenylalanyl-tRNA(Phe) + 15 L-Prolyl-tRNA(Pro) + 19 L-Seryl-tRNA(Ser) + 13 L-Threonyl-tRNA(Thr) + 4 L-Tryptophanyl-tRNA(Trp) + 25 L-Valyl-tRNA(Val) + 25 L-Aspartyl-tRNA(Asp) + 24 L-Glutamyl-tRNA(Glu) → 1330 H+ + 1330 Phosphate + 665 ADP + 665 GDP + 23 tRNA(Tyr) + 15 tRNA(Ala) + 19 tRNA(Arg) + 12 tRNA(Asn) + 2 tRNA(Cys) + 7 tRNA(Gln) + 13 tRNA(Gly) + 10 tRNA(His) + 17 tRNA(Ile) + 34 tRNA(Leu) + 29 tRNA(Lys) + 10 tRNA(Met) + 16 tRNA(Phe) + 15 tRNA(Pro) + 19 tRNA(Ser) + 13 tRNA(Thr) + 4 tRNA(Trp) + 25 tRNA(Val) + 25 tRNA(Asp) + 24 tRNA (Glu) + PAS_chr3_0549_peptide  (cytoplasm)

17973. r_PAS_chr3_0573_peptide_translation
   2314 H2O + 1157 ATP + 1157 GTP + 19 L-Tyrosyl-tRNA(Tyr) + 47 L-Alanyl-tRNA(Ala) + 29 L-Arginyl-tRNA(Arg) + 26 L-Asparaginyl-tRNA(Asn) + 29 L-Glutaminyl-tRNA(Gln) + 29 Glycyl-tRNA(Gly) + 5 L-Histidyl-tRNA(His) + 21 L-Isoleucyl-tRNA(Ile) + 48 L-Leucyl-tRNA(Leu) + 63 L-Lysine-tRNA (Lys) + 11 L-Methionyl-tRNA (Met) + 16 L-Phenylalanyl-tRNA(Phe) + 12 L-Prolyl-tRNA(Pro) + 42 L-Seryl-tRNA(Ser) + 22 L-Threonyl-tRNA(Thr) + 3 L-Tryptophanyl-tRNA(Trp) + 23 L-Valyl-tRNA(Val) + 56 L-Aspartyl-tRNA(Asp) + 77 L-Glutamyl-tRNA(Glu) → 2314 H+ + 2314 Phosphate + 1157 ADP + 1157 GDP + 19 tRNA(Tyr) + 47 tRNA(Ala) + 29 tRNA(Arg) + 26 tRNA(Asn) + 29 tRNA(Gln) + 29 tRNA(Gly) + 5 tRNA(His) + 21 tRNA(Ile) + 48 tRNA(Leu) + 63 tRNA(Lys) + 11 tRNA(Met) + 16 tRNA(Phe) + 12 tRNA(Pro) + 42 tRNA(Ser) + 22 tRNA(Thr) + 3 tRNA(Trp) + 23 tRNA(Val) + 56 tRNA(Asp) + 77 tRNA (Glu) + PAS_chr3_0573_peptide  (cytoplasm)

17974. r_PAS_chr3_0596_peptide_translation
   354 H2O + 177 ATP + 177 GTP + 3 L-Tyrosyl-tRNA(Tyr) + 9 L-Alanyl-tRNA(Ala) + 8 L-Arginyl-tRNA(Arg) + 8 L-Asparaginyl-tRNA(Asn) + L-Cysteinyl-tRNA(Cys) + 3 L-Glutaminyl-tRNA(Gln) + 6 Glycyl-tRNA(Gly) + L-Histidyl-tRNA(His) + 5 L-Isoleucyl-tRNA(Ile) + 7 L-Leucyl-tRNA(Leu) + 4 L-Lysine-tRNA (Lys) + 2 L-Methionyl-tRNA (Met) + L-Phenylalanyl-tRNA(Phe) + L-Prolyl-tRNA(Pro) + 7 L-Seryl-tRNA(Ser) + 3 L-Threonyl-tRNA(Thr) + L-Tryptophanyl-tRNA(Trp) + 6 L-Valyl-tRNA(Val) + 6 L-Aspartyl-tRNA(Asp) + 6 L-Glutamyl-tRNA(Glu) → 354 H+ + 354 Phosphate + 177 ADP + 177 GDP + 3 tRNA(Tyr) + 9 tRNA(Ala) + 8 tRNA(Arg) + 8 tRNA(Asn) + tRNA(Cys) + 3 tRNA(Gln) + 6 tRNA(Gly) + tRNA(His) + 5 tRNA(Ile) + 7 tRNA(Leu) + 4 tRNA(Lys) + 2 tRNA(Met) + tRNA(Phe) + tRNA(Pro) + 7 tRNA(Ser) + 3 tRNA(Thr) + tRNA(Trp) + 6 tRNA(Val) + 6 tRNA(Asp) + 6 tRNA (Glu) + PAS_chr3_0596_peptide  (cytoplasm)

17975. r_PAS_chr3_0672_peptide_translation
   3322 H2O + 1661 ATP + 1661 GTP + 20 L-Tyrosyl-tRNA(Tyr) + 46 L-Alanyl-tRNA(Ala) + 45 L-Arginyl-tRNA(Arg) + 40 L-Asparaginyl-tRNA(Asn) + 7 L-Cysteinyl-tRNA(Cys) + 32 L-Glutaminyl-tRNA(Gln) + 40 Glycyl-tRNA(Gly) + 11 L-Histidyl-tRNA(His) + 58 L-Isoleucyl-tRNA(Ile) + 90 L-Leucyl-tRNA(Leu) + 68 L-Lysine-tRNA (Lys) + 20 L-Methionyl-tRNA (Met) + 27 L-Phenylalanyl-tRNA(Phe) + 41 L-Prolyl-tRNA(Pro) + 60 L-Seryl-tRNA(Ser) + 45 L-Threonyl-tRNA(Thr) + 5 L-Tryptophanyl-tRNA(Trp) + 61 L-Valyl-tRNA(Val) + 50 L-Aspartyl-tRNA(Asp) + 64 L-Glutamyl-tRNA(Glu) → 3322 H+ + 3322 Phosphate + 1661 ADP + 1661 GDP + 20 tRNA(Tyr) + 46 tRNA(Ala) + 45 tRNA(Arg) + 40 tRNA(Asn) + 7 tRNA(Cys) + 32 tRNA(Gln) + 40 tRNA(Gly) + 11 tRNA(His) + 58 tRNA(Ile) + 90 tRNA(Leu) + 68 tRNA(Lys) + 20 tRNA(Met) + 27 tRNA(Phe) + 41 tRNA(Pro) + 60 tRNA(Ser) + 45 tRNA(Thr) + 5 tRNA(Trp) + 61 tRNA(Val) + 50 tRNA(Asp) + 64 tRNA (Glu) + PAS_chr3_0672_peptide  (cytoplasm)

17976. r_PAS_chr3_0681_peptide_translation
   858 H2O + 429 ATP + 429 GTP + 9 L-Tyrosyl-tRNA(Tyr) + 10 L-Alanyl-tRNA(Ala) + 9 L-Arginyl-tRNA(Arg) + 10 L-Asparaginyl-tRNA(Asn) + 5 L-Cysteinyl-tRNA(Cys) + 9 L-Glutaminyl-tRNA(Gln) + 7 Glycyl-tRNA(Gly) + 9 L-Histidyl-tRNA(His) + 17 L-Isoleucyl-tRNA(Ile) + 19 L-Leucyl-tRNA(Leu) + 13 L-Lysine-tRNA (Lys) + 8 L-Methionyl-tRNA (Met) + 7 L-Phenylalanyl-tRNA(Phe) + 9 L-Prolyl-tRNA(Pro) + 17 L-Seryl-tRNA(Ser) + 13 L-Threonyl-tRNA(Thr) + 3 L-Tryptophanyl-tRNA(Trp) + 14 L-Valyl-tRNA(Val) + 11 L-Aspartyl-tRNA(Asp) + 15 L-Glutamyl-tRNA(Glu) → 858 H+ + 858 Phosphate + 429 ADP + 429 GDP + 9 tRNA(Tyr) + 10 tRNA(Ala) + 9 tRNA(Arg) + 10 tRNA(Asn) + 5 tRNA(Cys) + 9 tRNA(Gln) + 7 tRNA(Gly) + 9 tRNA(His) + 17 tRNA(Ile) + 19 tRNA(Leu) + 13 tRNA(Lys) + 8 tRNA(Met) + 7 tRNA(Phe) + 9 tRNA(Pro) + 17 tRNA(Ser) + 13 tRNA(Thr) + 3 tRNA(Trp) + 14 tRNA(Val) + 11 tRNA(Asp) + 15 tRNA (Glu) + PAS_chr3_0681_peptide  (cytoplasm)

17977. r_PAS_chr3_0683_peptide_translation
   1170 H2O + 585 ATP + 585 GTP + 7 L-Tyrosyl-tRNA(Tyr) + 21 L-Alanyl-tRNA(Ala) + 20 L-Arginyl-tRNA(Arg) + 13 L-Asparaginyl-tRNA(Asn) + 5 L-Cysteinyl-tRNA(Cys) + 16 L-Glutaminyl-tRNA(Gln) + 18 Glycyl-tRNA(Gly) + 8 L-Histidyl-tRNA(His) + 10 L-Isoleucyl-tRNA(Ile) + 19 L-Leucyl-tRNA(Leu) + 37 L-Lysine-tRNA (Lys) + 9 L-Methionyl-tRNA (Met) + 5 L-Phenylalanyl-tRNA(Phe) + 16 L-Prolyl-tRNA(Pro) + 18 L-Seryl-tRNA(Ser) + 10 L-Threonyl-tRNA(Thr) + 17 L-Valyl-tRNA(Val) + 15 L-Aspartyl-tRNA(Asp) + 28 L-Glutamyl-tRNA(Glu) → 1170 H+ + 1170 Phosphate + 585 ADP + 585 GDP + 7 tRNA(Tyr) + 21 tRNA(Ala) + 20 tRNA(Arg) + 13 tRNA(Asn) + 5 tRNA(Cys) + 16 tRNA(Gln) + 18 tRNA(Gly) + 8 tRNA(His) + 10 tRNA(Ile) + 19 tRNA(Leu) + 37 tRNA(Lys) + 9 tRNA(Met) + 5 tRNA(Phe) + 16 tRNA(Pro) + 18 tRNA(Ser) + 10 tRNA(Thr) + 17 tRNA(Val) + 15 tRNA(Asp) + 28 tRNA (Glu) + PAS_chr3_0683_peptide  (cytoplasm)

17978. r_PAS_chr3_0684_peptide_translation
   2666 H2O + 1333 ATP + 1333 GTP + 15 L-Tyrosyl-tRNA(Tyr) + 41 L-Alanyl-tRNA(Ala) + 45 L-Arginyl-tRNA(Arg) + 37 L-Asparaginyl-tRNA(Asn) + 6 L-Cysteinyl-tRNA(Cys) + 29 L-Glutaminyl-tRNA(Gln) + 21 Glycyl-tRNA(Gly) + 12 L-Histidyl-tRNA(His) + 31 L-Isoleucyl-tRNA(Ile) + 79 L-Leucyl-tRNA(Leu) + 58 L-Lysine-tRNA (Lys) + 15 L-Methionyl-tRNA (Met) + 20 L-Phenylalanyl-tRNA(Phe) + 22 L-Prolyl-tRNA(Pro) + 54 L-Seryl-tRNA(Ser) + 43 L-Threonyl-tRNA(Thr) + 2 L-Tryptophanyl-tRNA(Trp) + 41 L-Valyl-tRNA(Val) + 39 L-Aspartyl-tRNA(Asp) + 56 L-Glutamyl-tRNA(Glu) → 2666 H+ + 2666 Phosphate + 1333 ADP + 1333 GDP + 15 tRNA(Tyr) + 41 tRNA(Ala) + 45 tRNA(Arg) + 37 tRNA(Asn) + 6 tRNA(Cys) + 29 tRNA(Gln) + 21 tRNA(Gly) + 12 tRNA(His) + 31 tRNA(Ile) + 79 tRNA(Leu) + 58 tRNA(Lys) + 15 tRNA(Met) + 20 tRNA(Phe) + 22 tRNA(Pro) + 54 tRNA(Ser) + 43 tRNA(Thr) + 2 tRNA(Trp) + 41 tRNA(Val) + 39 tRNA(Asp) + 56 tRNA (Glu) + PAS_chr3_0684_peptide  (cytoplasm)

17979. r_PAS_chr3_0699_peptide_translation
   1034 H2O + 517 ATP + 517 GTP + 11 L-Tyrosyl-tRNA(Tyr) + 20 L-Alanyl-tRNA(Ala) + 13 L-Arginyl-tRNA(Arg) + 11 L-Asparaginyl-tRNA(Asn) + 3 L-Cysteinyl-tRNA(Cys) + 11 L-Glutaminyl-tRNA(Gln) + 24 Glycyl-tRNA(Gly) + 5 L-Histidyl-tRNA(His) + 21 L-Isoleucyl-tRNA(Ile) + 14 L-Leucyl-tRNA(Leu) + 15 L-Lysine-tRNA (Lys) + 3 L-Methionyl-tRNA (Met) + 8 L-Phenylalanyl-tRNA(Phe) + 8 L-Prolyl-tRNA(Pro) + 17 L-Seryl-tRNA(Ser) + 7 L-Threonyl-tRNA(Thr) + 2 L-Tryptophanyl-tRNA(Trp) + 21 L-Valyl-tRNA(Val) + 21 L-Aspartyl-tRNA(Asp) + 23 L-Glutamyl-tRNA(Glu) → 1034 H+ + 1034 Phosphate + 517 ADP + 517 GDP + 11 tRNA(Tyr) + 20 tRNA(Ala) + 13 tRNA(Arg) + 11 tRNA(Asn) + 3 tRNA(Cys) + 11 tRNA(Gln) + 24 tRNA(Gly) + 5 tRNA(His) + 21 tRNA(Ile) + 14 tRNA(Leu) + 15 tRNA(Lys) + 3 tRNA(Met) + 8 tRNA(Phe) + 8 tRNA(Pro) + 17 tRNA(Ser) + 7 tRNA(Thr) + 2 tRNA(Trp) + 21 tRNA(Val) + 21 tRNA(Asp) + 23 tRNA (Glu) + PAS_chr3_0699_peptide  (cytoplasm)

17980. r_PAS_chr3_0710_peptide_translation
   594 H2O + 297 ATP + 297 GTP + 7 L-Tyrosyl-tRNA(Tyr) + 11 L-Alanyl-tRNA(Ala) + 3 L-Arginyl-tRNA(Arg) + 5 L-Asparaginyl-tRNA(Asn) + 3 L-Cysteinyl-tRNA(Cys) + 3 L-Glutaminyl-tRNA(Gln) + 7 Glycyl-tRNA(Gly) + 4 L-Histidyl-tRNA(His) + 13 L-Isoleucyl-tRNA(Ile) + 12 L-Leucyl-tRNA(Leu) + 12 L-Lysine-tRNA (Lys) + 3 L-Methionyl-tRNA (Met) + 5 L-Phenylalanyl-tRNA(Phe) + 15 L-Prolyl-tRNA(Pro) + 13 L-Seryl-tRNA(Ser) + 8 L-Threonyl-tRNA(Thr) + 3 L-Tryptophanyl-tRNA(Trp) + 5 L-Valyl-tRNA(Val) + 12 L-Aspartyl-tRNA(Asp) + 4 L-Glutamyl-tRNA(Glu) → 594 H+ + 594 Phosphate + 297 ADP + 297 GDP + 7 tRNA(Tyr) + 11 tRNA(Ala) + 3 tRNA(Arg) + 5 tRNA(Asn) + 3 tRNA(Cys) + 3 tRNA(Gln) + 7 tRNA(Gly) + 4 tRNA(His) + 13 tRNA(Ile) + 12 tRNA(Leu) + 12 tRNA(Lys) + 3 tRNA(Met) + 5 tRNA(Phe) + 15 tRNA(Pro) + 13 tRNA(Ser) + 8 tRNA(Thr) + 3 tRNA(Trp) + 5 tRNA(Val) + 12 tRNA(Asp) + 4 tRNA (Glu) + PAS_chr3_0710_peptide  (cytoplasm)

17981. r_PAS_chr3_0722_peptide_translation
   606 H2O + 303 ATP + 303 GTP + 5 L-Tyrosyl-tRNA(Tyr) + 4 L-Alanyl-tRNA(Ala) + 9 L-Arginyl-tRNA(Arg) + 5 L-Asparaginyl-tRNA(Asn) + 4 L-Cysteinyl-tRNA(Cys) + 7 L-Glutaminyl-tRNA(Gln) + 11 Glycyl-tRNA(Gly) + 4 L-Histidyl-tRNA(His) + 11 L-Isoleucyl-tRNA(Ile) + 13 L-Leucyl-tRNA(Leu) + 24 L-Lysine-tRNA (Lys) + 4 L-Methionyl-tRNA (Met) + 3 L-Phenylalanyl-tRNA(Phe) + 3 L-Prolyl-tRNA(Pro) + 7 L-Seryl-tRNA(Ser) + 12 L-Threonyl-tRNA(Thr) + 7 L-Valyl-tRNA(Val) + 11 L-Aspartyl-tRNA(Asp) + 7 L-Glutamyl-tRNA(Glu) → 606 H+ + 606 Phosphate + 303 ADP + 303 GDP + 5 tRNA(Tyr) + 4 tRNA(Ala) + 9 tRNA(Arg) + 5 tRNA(Asn) + 4 tRNA(Cys) + 7 tRNA(Gln) + 11 tRNA(Gly) + 4 tRNA(His) + 11 tRNA(Ile) + 13 tRNA(Leu) + 24 tRNA(Lys) + 4 tRNA(Met) + 3 tRNA(Phe) + 3 tRNA(Pro) + 7 tRNA(Ser) + 12 tRNA(Thr) + 7 tRNA(Val) + 11 tRNA(Asp) + 7 tRNA (Glu) + PAS_chr3_0722_peptide  (cytoplasm)

17982. r_PAS_chr3_0738_peptide_translation
   3050 H2O + 1525 ATP + 1525 GTP + 7 L-Tyrosyl-tRNA(Tyr) + 43 L-Alanyl-tRNA(Ala) + 42 L-Arginyl-tRNA(Arg) + 31 L-Asparaginyl-tRNA(Asn) + L-Cysteinyl-tRNA(Cys) + 31 L-Glutaminyl-tRNA(Gln) + 46 Glycyl-tRNA(Gly) + 11 L-Histidyl-tRNA(His) + 59 L-Isoleucyl-tRNA(Ile) + 63 L-Leucyl-tRNA(Leu) + 79 L-Lysine-tRNA (Lys) + 16 L-Methionyl-tRNA (Met) + 23 L-Phenylalanyl-tRNA(Phe) + 31 L-Prolyl-tRNA(Pro) + 46 L-Seryl-tRNA(Ser) + 44 L-Threonyl-tRNA(Thr) + 3 L-Tryptophanyl-tRNA(Trp) + 51 L-Valyl-tRNA(Val) + 56 L-Aspartyl-tRNA(Asp) + 79 L-Glutamyl-tRNA(Glu) → 3050 H+ + 3050 Phosphate + 1525 ADP + 1525 GDP + 7 tRNA(Tyr) + 43 tRNA(Ala) + 42 tRNA(Arg) + 31 tRNA(Asn) + tRNA(Cys) + 31 tRNA(Gln) + 46 tRNA(Gly) + 11 tRNA(His) + 59 tRNA(Ile) + 63 tRNA(Leu) + 79 tRNA(Lys) + 16 tRNA(Met) + 23 tRNA(Phe) + 31 tRNA(Pro) + 46 tRNA(Ser) + 44 tRNA(Thr) + 3 tRNA(Trp) + 51 tRNA(Val) + 56 tRNA(Asp) + 79 tRNA (Glu) + PAS_chr3_0738_peptide  (cytoplasm)

17983. r_PAS_chr3_0748_peptide_translation
   870 H2O + 435 ATP + 435 GTP + 11 L-Tyrosyl-tRNA(Tyr) + 21 L-Alanyl-tRNA(Ala) + 6 L-Arginyl-tRNA(Arg) + 11 L-Asparaginyl-tRNA(Asn) + 5 L-Cysteinyl-tRNA(Cys) + 6 L-Glutaminyl-tRNA(Gln) + 22 Glycyl-tRNA(Gly) + 5 L-Histidyl-tRNA(His) + 18 L-Isoleucyl-tRNA(Ile) + 12 L-Leucyl-tRNA(Leu) + 14 L-Lysine-tRNA (Lys) + 5 L-Methionyl-tRNA (Met) + 6 L-Phenylalanyl-tRNA(Phe) + 4 L-Prolyl-tRNA(Pro) + 15 L-Seryl-tRNA(Ser) + 16 L-Threonyl-tRNA(Thr) + 2 L-Tryptophanyl-tRNA(Trp) + 16 L-Valyl-tRNA(Val) + 12 L-Aspartyl-tRNA(Asp) + 10 L-Glutamyl-tRNA(Glu) → 870 H+ + 870 Phosphate + 435 ADP + 435 GDP + 11 tRNA(Tyr) + 21 tRNA(Ala) + 6 tRNA(Arg) + 11 tRNA(Asn) + 5 tRNA(Cys) + 6 tRNA(Gln) + 22 tRNA(Gly) + 5 tRNA(His) + 18 tRNA(Ile) + 12 tRNA(Leu) + 14 tRNA(Lys) + 5 tRNA(Met) + 6 tRNA(Phe) + 4 tRNA(Pro) + 15 tRNA(Ser) + 16 tRNA(Thr) + 2 tRNA(Trp) + 16 tRNA(Val) + 12 tRNA(Asp) + 10 tRNA (Glu) + PAS_chr3_0748_peptide  (cytoplasm)

17984. r_PAS_chr3_0757_peptide_translation
   2254 H2O + 1127 ATP + 1127 GTP + 30 L-Tyrosyl-tRNA(Tyr) + 31 L-Alanyl-tRNA(Ala) + 17 L-Arginyl-tRNA(Arg) + 29 L-Asparaginyl-tRNA(Asn) + 5 L-Cysteinyl-tRNA(Cys) + 22 L-Glutaminyl-tRNA(Gln) + 16 Glycyl-tRNA(Gly) + 13 L-Histidyl-tRNA(His) + 32 L-Isoleucyl-tRNA(Ile) + 84 L-Leucyl-tRNA(Leu) + 49 L-Lysine-tRNA (Lys) + 9 L-Methionyl-tRNA (Met) + 31 L-Phenylalanyl-tRNA(Phe) + 22 L-Prolyl-tRNA(Pro) + 39 L-Seryl-tRNA(Ser) + 34 L-Threonyl-tRNA(Thr) + 7 L-Tryptophanyl-tRNA(Trp) + 19 L-Valyl-tRNA(Val) + 31 L-Aspartyl-tRNA(Asp) + 43 L-Glutamyl-tRNA(Glu) → 2254 H+ + 2254 Phosphate + 1127 ADP + 1127 GDP + 30 tRNA(Tyr) + 31 tRNA(Ala) + 17 tRNA(Arg) + 29 tRNA(Asn) + 5 tRNA(Cys) + 22 tRNA(Gln) + 16 tRNA(Gly) + 13 tRNA(His) + 32 tRNA(Ile) + 84 tRNA(Leu) + 49 tRNA(Lys) + 9 tRNA(Met) + 31 tRNA(Phe) + 22 tRNA(Pro) + 39 tRNA(Ser) + 34 tRNA(Thr) + 7 tRNA(Trp) + 19 tRNA(Val) + 31 tRNA(Asp) + 43 tRNA (Glu) + PAS_chr3_0757_peptide  (cytoplasm)

17985. r_PAS_chr3_0762_peptide_translation
   890 H2O + 445 ATP + 445 GTP + 5 L-Tyrosyl-tRNA(Tyr) + 24 L-Alanyl-tRNA(Ala) + 17 L-Arginyl-tRNA(Arg) + 11 L-Asparaginyl-tRNA(Asn) + 2 L-Cysteinyl-tRNA(Cys) + 10 L-Glutaminyl-tRNA(Gln) + 9 Glycyl-tRNA(Gly) + 3 L-Histidyl-tRNA(His) + 18 L-Isoleucyl-tRNA(Ile) + 17 L-Leucyl-tRNA(Leu) + 16 L-Lysine-tRNA (Lys) + 4 L-Methionyl-tRNA (Met) + 5 L-Phenylalanyl-tRNA(Phe) + 6 L-Prolyl-tRNA(Pro) + 15 L-Seryl-tRNA(Ser) + 11 L-Threonyl-tRNA(Thr) + L-Tryptophanyl-tRNA(Trp) + 21 L-Valyl-tRNA(Val) + 10 L-Aspartyl-tRNA(Asp) + 17 L-Glutamyl-tRNA(Glu) → 890 H+ + 890 Phosphate + 445 ADP + 445 GDP + 5 tRNA(Tyr) + 24 tRNA(Ala) + 17 tRNA(Arg) + 11 tRNA(Asn) + 2 tRNA(Cys) + 10 tRNA(Gln) + 9 tRNA(Gly) + 3 tRNA(His) + 18 tRNA(Ile) + 17 tRNA(Leu) + 16 tRNA(Lys) + 4 tRNA(Met) + 5 tRNA(Phe) + 6 tRNA(Pro) + 15 tRNA(Ser) + 11 tRNA(Thr) + tRNA(Trp) + 21 tRNA(Val) + 10 tRNA(Asp) + 17 tRNA (Glu) + PAS_chr3_0762_peptide  (cytoplasm)

17986. r_PAS_chr3_0776_peptide_translation
   8442 H2O + 4221 ATP + 4221 GTP + 89 L-Tyrosyl-tRNA(Tyr) + 88 L-Alanyl-tRNA(Ala) + 61 L-Arginyl-tRNA(Arg) + 125 L-Asparaginyl-tRNA(Asn) + 25 L-Cysteinyl-tRNA(Cys) + 74 L-Glutaminyl-tRNA(Gln) + 72 Glycyl-tRNA(Gly) + 53 L-Histidyl-tRNA(His) + 168 L-Isoleucyl-tRNA(Ile) + 263 L-Leucyl-tRNA(Leu) + 155 L-Lysine-tRNA (Lys) + 33 L-Methionyl-tRNA (Met) + 114 L-Phenylalanyl-tRNA(Phe) + 85 L-Prolyl-tRNA(Pro) + 205 L-Seryl-tRNA(Ser) + 106 L-Threonyl-tRNA(Thr) + 20 L-Tryptophanyl-tRNA(Trp) + 114 L-Valyl-tRNA(Val) + 123 L-Aspartyl-tRNA(Asp) + 137 L-Glutamyl-tRNA(Glu) → 8442 H+ + 8442 Phosphate + 4221 ADP + 4221 GDP + 89 tRNA(Tyr) + 88 tRNA(Ala) + 61 tRNA(Arg) + 125 tRNA(Asn) + 25 tRNA(Cys) + 74 tRNA(Gln) + 72 tRNA(Gly) + 53 tRNA(His) + 168 tRNA(Ile) + 263 tRNA(Leu) + 155 tRNA(Lys) + 33 tRNA(Met) + 114 tRNA(Phe) + 85 tRNA(Pro) + 205 tRNA(Ser) + 106 tRNA(Thr) + 20 tRNA(Trp) + 114 tRNA(Val) + 123 tRNA(Asp) + 137 tRNA (Glu) + PAS_chr3_0776_peptide  (cytoplasm)

17987. r_PAS_chr3_0782_peptide_translation
   3178 H2O + 1589 ATP + 1589 GTP + 16 L-Tyrosyl-tRNA(Tyr) + 53 L-Alanyl-tRNA(Ala) + 32 L-Arginyl-tRNA(Arg) + 45 L-Asparaginyl-tRNA(Asn) + 11 L-Cysteinyl-tRNA(Cys) + 22 L-Glutaminyl-tRNA(Gln) + 56 Glycyl-tRNA(Gly) + 19 L-Histidyl-tRNA(His) + 54 L-Isoleucyl-tRNA(Ile) + 83 L-Leucyl-tRNA(Leu) + 50 L-Lysine-tRNA (Lys) + 7 L-Methionyl-tRNA (Met) + 35 L-Phenylalanyl-tRNA(Phe) + 19 L-Prolyl-tRNA(Pro) + 48 L-Seryl-tRNA(Ser) + 65 L-Threonyl-tRNA(Thr) + 16 L-Tryptophanyl-tRNA(Trp) + 61 L-Valyl-tRNA(Val) + 49 L-Aspartyl-tRNA(Asp) + 53 L-Glutamyl-tRNA(Glu) → 3178 H+ + 3178 Phosphate + 1589 ADP + 1589 GDP + 16 tRNA(Tyr) + 53 tRNA(Ala) + 32 tRNA(Arg) + 45 tRNA(Asn) + 11 tRNA(Cys) + 22 tRNA(Gln) + 56 tRNA(Gly) + 19 tRNA(His) + 54 tRNA(Ile) + 83 tRNA(Leu) + 50 tRNA(Lys) + 7 tRNA(Met) + 35 tRNA(Phe) + 19 tRNA(Pro) + 48 tRNA(Ser) + 65 tRNA(Thr) + 16 tRNA(Trp) + 61 tRNA(Val) + 49 tRNA(Asp) + 53 tRNA (Glu) + PAS_chr3_0782_peptide  (cytoplasm)

17988. r_PAS_chr3_0785_peptide_translation
   750 H2O + 375 ATP + 375 GTP + 3 L-Tyrosyl-tRNA(Tyr) + 11 L-Alanyl-tRNA(Ala) + 13 L-Arginyl-tRNA(Arg) + 18 L-Asparaginyl-tRNA(Asn) + 13 L-Glutaminyl-tRNA(Gln) + 9 Glycyl-tRNA(Gly) + L-Histidyl-tRNA(His) + 10 L-Isoleucyl-tRNA(Ile) + 10 L-Leucyl-tRNA(Leu) + 23 L-Lysine-tRNA (Lys) + 6 L-Methionyl-tRNA (Met) + 4 L-Phenylalanyl-tRNA(Phe) + 2 L-Prolyl-tRNA(Pro) + 22 L-Seryl-tRNA(Ser) + 9 L-Threonyl-tRNA(Thr) + L-Tryptophanyl-tRNA(Trp) + 8 L-Valyl-tRNA(Val) + 14 L-Aspartyl-tRNA(Asp) + 10 L-Glutamyl-tRNA(Glu) → 750 H+ + 750 Phosphate + 375 ADP + 375 GDP + 3 tRNA(Tyr) + 11 tRNA(Ala) + 13 tRNA(Arg) + 18 tRNA(Asn) + 13 tRNA(Gln) + 9 tRNA(Gly) + tRNA(His) + 10 tRNA(Ile) + 10 tRNA(Leu) + 23 tRNA(Lys) + 6 tRNA(Met) + 4 tRNA(Phe) + 2 tRNA(Pro) + 22 tRNA(Ser) + 9 tRNA(Thr) + tRNA(Trp) + 8 tRNA(Val) + 14 tRNA(Asp) + 10 tRNA (Glu) + PAS_chr3_0785_peptide  (cytoplasm)

17989. r_PAS_chr3_0818_peptide_translation
   2182 H2O + 1091 ATP + 1091 GTP + 11 L-Tyrosyl-tRNA(Tyr) + 29 L-Alanyl-tRNA(Ala) + 28 L-Arginyl-tRNA(Arg) + 21 L-Asparaginyl-tRNA(Asn) + 4 L-Cysteinyl-tRNA(Cys) + 22 L-Glutaminyl-tRNA(Gln) + 33 Glycyl-tRNA(Gly) + 12 L-Histidyl-tRNA(His) + 43 L-Isoleucyl-tRNA(Ile) + 49 L-Leucyl-tRNA(Leu) + 55 L-Lysine-tRNA (Lys) + 9 L-Methionyl-tRNA (Met) + 21 L-Phenylalanyl-tRNA(Phe) + 22 L-Prolyl-tRNA(Pro) + 41 L-Seryl-tRNA(Ser) + 31 L-Threonyl-tRNA(Thr) + 2 L-Tryptophanyl-tRNA(Trp) + 40 L-Valyl-tRNA(Val) + 29 L-Aspartyl-tRNA(Asp) + 43 L-Glutamyl-tRNA(Glu) → 2182 H+ + 2182 Phosphate + 1091 ADP + 1091 GDP + 11 tRNA(Tyr) + 29 tRNA(Ala) + 28 tRNA(Arg) + 21 tRNA(Asn) + 4 tRNA(Cys) + 22 tRNA(Gln) + 33 tRNA(Gly) + 12 tRNA(His) + 43 tRNA(Ile) + 49 tRNA(Leu) + 55 tRNA(Lys) + 9 tRNA(Met) + 21 tRNA(Phe) + 22 tRNA(Pro) + 41 tRNA(Ser) + 31 tRNA(Thr) + 2 tRNA(Trp) + 40 tRNA(Val) + 29 tRNA(Asp) + 43 tRNA (Glu) + PAS_chr3_0818_peptide  (cytoplasm)

17990. r_PAS_chr3_0846_peptide_translation
   3982 H2O + 1991 ATP + 1991 GTP + 58 L-Tyrosyl-tRNA(Tyr) + 48 L-Alanyl-tRNA(Ala) + 57 L-Arginyl-tRNA(Arg) + 52 L-Asparaginyl-tRNA(Asn) + 5 L-Cysteinyl-tRNA(Cys) + 52 L-Glutaminyl-tRNA(Gln) + 75 Glycyl-tRNA(Gly) + 28 L-Histidyl-tRNA(His) + 56 L-Isoleucyl-tRNA(Ile) + 80 L-Leucyl-tRNA(Leu) + 71 L-Lysine-tRNA (Lys) + 22 L-Methionyl-tRNA (Met) + 34 L-Phenylalanyl-tRNA(Phe) + 54 L-Prolyl-tRNA(Pro) + 71 L-Seryl-tRNA(Ser) + 39 L-Threonyl-tRNA(Thr) + 12 L-Tryptophanyl-tRNA(Trp) + 46 L-Valyl-tRNA(Val) + 59 L-Aspartyl-tRNA(Asp) + 76 L-Glutamyl-tRNA(Glu) → 3982 H+ + 3982 Phosphate + 1991 ADP + 1991 GDP + 58 tRNA(Tyr) + 48 tRNA(Ala) + 57 tRNA(Arg) + 52 tRNA(Asn) + 5 tRNA(Cys) + 52 tRNA(Gln) + 75 tRNA(Gly) + 28 tRNA(His) + 56 tRNA(Ile) + 80 tRNA(Leu) + 71 tRNA(Lys) + 22 tRNA(Met) + 34 tRNA(Phe) + 54 tRNA(Pro) + 71 tRNA(Ser) + 39 tRNA(Thr) + 12 tRNA(Trp) + 46 tRNA(Val) + 59 tRNA(Asp) + 76 tRNA (Glu) + PAS_chr3_0846_peptide  (cytoplasm)

17991. r_PAS_chr3_0898_peptide_translation
   3666 H2O + 1833 ATP + 1833 GTP + 29 L-Tyrosyl-tRNA(Tyr) + 54 L-Alanyl-tRNA(Ala) + 26 L-Arginyl-tRNA(Arg) + 40 L-Asparaginyl-tRNA(Asn) + 7 L-Cysteinyl-tRNA(Cys) + 35 L-Glutaminyl-tRNA(Gln) + 48 Glycyl-tRNA(Gly) + 16 L-Histidyl-tRNA(His) + 54 L-Isoleucyl-tRNA(Ile) + 127 L-Leucyl-tRNA(Leu) + 59 L-Lysine-tRNA (Lys) + 22 L-Methionyl-tRNA (Met) + 25 L-Phenylalanyl-tRNA(Phe) + 28 L-Prolyl-tRNA(Pro) + 84 L-Seryl-tRNA(Ser) + 51 L-Threonyl-tRNA(Thr) + 7 L-Tryptophanyl-tRNA(Trp) + 59 L-Valyl-tRNA(Val) + 58 L-Aspartyl-tRNA(Asp) + 87 L-Glutamyl-tRNA(Glu) → 3666 H+ + 3666 Phosphate + 1833 ADP + 1833 GDP + 29 tRNA(Tyr) + 54 tRNA(Ala) + 26 tRNA(Arg) + 40 tRNA(Asn) + 7 tRNA(Cys) + 35 tRNA(Gln) + 48 tRNA(Gly) + 16 tRNA(His) + 54 tRNA(Ile) + 127 tRNA(Leu) + 59 tRNA(Lys) + 22 tRNA(Met) + 25 tRNA(Phe) + 28 tRNA(Pro) + 84 tRNA(Ser) + 51 tRNA(Thr) + 7 tRNA(Trp) + 59 tRNA(Val) + 58 tRNA(Asp) + 87 tRNA (Glu) + PAS_chr3_0898_peptide  (cytoplasm)

17992. r_PAS_chr3_0903_peptide_translation
   1562 H2O + 781 ATP + 781 GTP + 5 L-Tyrosyl-tRNA(Tyr) + 21 L-Alanyl-tRNA(Ala) + 25 L-Arginyl-tRNA(Arg) + 12 L-Asparaginyl-tRNA(Asn) + 20 L-Glutaminyl-tRNA(Gln) + 17 Glycyl-tRNA(Gly) + 5 L-Histidyl-tRNA(His) + 17 L-Isoleucyl-tRNA(Ile) + 34 L-Leucyl-tRNA(Leu) + 53 L-Lysine-tRNA (Lys) + 9 L-Methionyl-tRNA (Met) + 5 L-Phenylalanyl-tRNA(Phe) + 22 L-Prolyl-tRNA(Pro) + 25 L-Seryl-tRNA(Ser) + 16 L-Threonyl-tRNA(Thr) + 4 L-Tryptophanyl-tRNA(Trp) + 25 L-Valyl-tRNA(Val) + 24 L-Aspartyl-tRNA(Asp) + 51 L-Glutamyl-tRNA(Glu) → 1562 H+ + 1562 Phosphate + 781 ADP + 781 GDP + 5 tRNA(Tyr) + 21 tRNA(Ala) + 25 tRNA(Arg) + 12 tRNA(Asn) + 20 tRNA(Gln) + 17 tRNA(Gly) + 5 tRNA(His) + 17 tRNA(Ile) + 34 tRNA(Leu) + 53 tRNA(Lys) + 9 tRNA(Met) + 5 tRNA(Phe) + 22 tRNA(Pro) + 25 tRNA(Ser) + 16 tRNA(Thr) + 4 tRNA(Trp) + 25 tRNA(Val) + 24 tRNA(Asp) + 51 tRNA (Glu) + PAS_chr3_0903_peptide  (cytoplasm)

17993. r_PAS_chr3_0991_peptide_translation
   1282 H2O + 641 ATP + 641 GTP + 9 L-Tyrosyl-tRNA(Tyr) + 7 L-Alanyl-tRNA(Ala) + 16 L-Arginyl-tRNA(Arg) + 18 L-Asparaginyl-tRNA(Asn) + 13 L-Glutaminyl-tRNA(Gln) + 14 Glycyl-tRNA(Gly) + 7 L-Histidyl-tRNA(His) + 14 L-Isoleucyl-tRNA(Ile) + 33 L-Leucyl-tRNA(Leu) + 41 L-Lysine-tRNA (Lys) + 7 L-Methionyl-tRNA (Met) + 15 L-Phenylalanyl-tRNA(Phe) + 19 L-Prolyl-tRNA(Pro) + 24 L-Seryl-tRNA(Ser) + 12 L-Threonyl-tRNA(Thr) + L-Tryptophanyl-tRNA(Trp) + 27 L-Valyl-tRNA(Val) + 23 L-Aspartyl-tRNA(Asp) + 20 L-Glutamyl-tRNA(Glu) → 1282 H+ + 1282 Phosphate + 641 ADP + 641 GDP + 9 tRNA(Tyr) + 7 tRNA(Ala) + 16 tRNA(Arg) + 18 tRNA(Asn) + 13 tRNA(Gln) + 14 tRNA(Gly) + 7 tRNA(His) + 14 tRNA(Ile) + 33 tRNA(Leu) + 41 tRNA(Lys) + 7 tRNA(Met) + 15 tRNA(Phe) + 19 tRNA(Pro) + 24 tRNA(Ser) + 12 tRNA(Thr) + tRNA(Trp) + 27 tRNA(Val) + 23 tRNA(Asp) + 20 tRNA (Glu) + PAS_chr3_0991_peptide  (cytoplasm)

17994. r_PAS_chr3_1036_peptide_translation
   2346 H2O + 1173 ATP + 1173 GTP + 14 L-Tyrosyl-tRNA(Tyr) + 28 L-Alanyl-tRNA(Ala) + 43 L-Arginyl-tRNA(Arg) + 37 L-Asparaginyl-tRNA(Asn) + 3 L-Cysteinyl-tRNA(Cys) + 19 L-Glutaminyl-tRNA(Gln) + 30 Glycyl-tRNA(Gly) + 10 L-Histidyl-tRNA(His) + 19 L-Isoleucyl-tRNA(Ile) + 46 L-Leucyl-tRNA(Leu) + 57 L-Lysine-tRNA (Lys) + 6 L-Methionyl-tRNA (Met) + 23 L-Phenylalanyl-tRNA(Phe) + 13 L-Prolyl-tRNA(Pro) + 66 L-Seryl-tRNA(Ser) + 27 L-Threonyl-tRNA(Thr) + 4 L-Tryptophanyl-tRNA(Trp) + 32 L-Valyl-tRNA(Val) + 68 L-Aspartyl-tRNA(Asp) + 41 L-Glutamyl-tRNA(Glu) → 2346 H+ + 2346 Phosphate + 1173 ADP + 1173 GDP + 14 tRNA(Tyr) + 28 tRNA(Ala) + 43 tRNA(Arg) + 37 tRNA(Asn) + 3 tRNA(Cys) + 19 tRNA(Gln) + 30 tRNA(Gly) + 10 tRNA(His) + 19 tRNA(Ile) + 46 tRNA(Leu) + 57 tRNA(Lys) + 6 tRNA(Met) + 23 tRNA(Phe) + 13 tRNA(Pro) + 66 tRNA(Ser) + 27 tRNA(Thr) + 4 tRNA(Trp) + 32 tRNA(Val) + 68 tRNA(Asp) + 41 tRNA (Glu) + PAS_chr3_1036_peptide  (cytoplasm)

17995. r_PAS_chr3_1041_peptide_translation
   510 H2O + 255 ATP + 255 GTP + 2 L-Tyrosyl-tRNA(Tyr) + 13 L-Alanyl-tRNA(Ala) + 5 L-Arginyl-tRNA(Arg) + 7 L-Asparaginyl-tRNA(Asn) + 2 L-Cysteinyl-tRNA(Cys) + 7 L-Glutaminyl-tRNA(Gln) + 4 Glycyl-tRNA(Gly) + L-Histidyl-tRNA(His) + 11 L-Isoleucyl-tRNA(Ile) + 15 L-Leucyl-tRNA(Leu) + 8 L-Lysine-tRNA (Lys) + 3 L-Methionyl-tRNA (Met) + 3 L-Phenylalanyl-tRNA(Phe) + 8 L-Prolyl-tRNA(Pro) + 9 L-Seryl-tRNA(Ser) + 8 L-Threonyl-tRNA(Thr) + 9 L-Valyl-tRNA(Val) + 6 L-Aspartyl-tRNA(Asp) + 6 L-Glutamyl-tRNA(Glu) → 510 H+ + 510 Phosphate + 255 ADP + 255 GDP + 2 tRNA(Tyr) + 13 tRNA(Ala) + 5 tRNA(Arg) + 7 tRNA(Asn) + 2 tRNA(Cys) + 7 tRNA(Gln) + 4 tRNA(Gly) + tRNA(His) + 11 tRNA(Ile) + 15 tRNA(Leu) + 8 tRNA(Lys) + 3 tRNA(Met) + 3 tRNA(Phe) + 8 tRNA(Pro) + 9 tRNA(Ser) + 8 tRNA(Thr) + 9 tRNA(Val) + 6 tRNA(Asp) + 6 tRNA (Glu) + PAS_chr3_1041_peptide  (cytoplasm)

17996. r_PAS_chr3_1057_peptide_translation
   534 H2O + 267 ATP + 267 GTP + 5 L-Tyrosyl-tRNA(Tyr) + 10 L-Alanyl-tRNA(Ala) + 14 L-Arginyl-tRNA(Arg) + 6 L-Asparaginyl-tRNA(Asn) + L-Cysteinyl-tRNA(Cys) + 5 L-Glutaminyl-tRNA(Gln) + 8 Glycyl-tRNA(Gly) + 7 L-Histidyl-tRNA(His) + 7 L-Isoleucyl-tRNA(Ile) + 9 L-Leucyl-tRNA(Leu) + 16 L-Lysine-tRNA (Lys) + 3 L-Methionyl-tRNA (Met) + 3 L-Phenylalanyl-tRNA(Phe) + 4 L-Prolyl-tRNA(Pro) + 9 L-Seryl-tRNA(Ser) + 6 L-Threonyl-tRNA(Thr) + L-Tryptophanyl-tRNA(Trp) + 9 L-Valyl-tRNA(Val) + 4 L-Aspartyl-tRNA(Asp) + 6 L-Glutamyl-tRNA(Glu) → 534 H+ + 534 Phosphate + 267 ADP + 267 GDP + 5 tRNA(Tyr) + 10 tRNA(Ala) + 14 tRNA(Arg) + 6 tRNA(Asn) + tRNA(Cys) + 5 tRNA(Gln) + 8 tRNA(Gly) + 7 tRNA(His) + 7 tRNA(Ile) + 9 tRNA(Leu) + 16 tRNA(Lys) + 3 tRNA(Met) + 3 tRNA(Phe) + 4 tRNA(Pro) + 9 tRNA(Ser) + 6 tRNA(Thr) + tRNA(Trp) + 9 tRNA(Val) + 4 tRNA(Asp) + 6 tRNA (Glu) + PAS_chr3_1057_peptide  (cytoplasm)

17997. r_PAS_chr3_1069_peptide_translation
   1746 H2O + 873 ATP + 873 GTP + 17 L-Tyrosyl-tRNA(Tyr) + 27 L-Alanyl-tRNA(Ala) + 16 L-Arginyl-tRNA(Arg) + 21 L-Asparaginyl-tRNA(Asn) + 4 L-Cysteinyl-tRNA(Cys) + 22 L-Glutaminyl-tRNA(Gln) + 10 Glycyl-tRNA(Gly) + 6 L-Histidyl-tRNA(His) + 32 L-Isoleucyl-tRNA(Ile) + 63 L-Leucyl-tRNA(Leu) + 40 L-Lysine-tRNA (Lys) + 10 L-Methionyl-tRNA (Met) + 16 L-Phenylalanyl-tRNA(Phe) + 7 L-Prolyl-tRNA(Pro) + 47 L-Seryl-tRNA(Ser) + 13 L-Threonyl-tRNA(Thr) + 2 L-Tryptophanyl-tRNA(Trp) + 21 L-Valyl-tRNA(Val) + 26 L-Aspartyl-tRNA(Asp) + 36 L-Glutamyl-tRNA(Glu) → 1746 H+ + 1746 Phosphate + 873 ADP + 873 GDP + 17 tRNA(Tyr) + 27 tRNA(Ala) + 16 tRNA(Arg) + 21 tRNA(Asn) + 4 tRNA(Cys) + 22 tRNA(Gln) + 10 tRNA(Gly) + 6 tRNA(His) + 32 tRNA(Ile) + 63 tRNA(Leu) + 40 tRNA(Lys) + 10 tRNA(Met) + 16 tRNA(Phe) + 7 tRNA(Pro) + 47 tRNA(Ser) + 13 tRNA(Thr) + 2 tRNA(Trp) + 21 tRNA(Val) + 26 tRNA(Asp) + 36 tRNA (Glu) + PAS_chr3_1069_peptide  (cytoplasm)

17998. r_PAS_chr3_1083_peptide_translation
   1074 H2O + 537 ATP + 537 GTP + 3 L-Tyrosyl-tRNA(Tyr) + 17 L-Alanyl-tRNA(Ala) + 13 L-Arginyl-tRNA(Arg) + 14 L-Asparaginyl-tRNA(Asn) + 10 L-Glutaminyl-tRNA(Gln) + 20 Glycyl-tRNA(Gly) + 10 L-Histidyl-tRNA(His) + 17 L-Isoleucyl-tRNA(Ile) + 26 L-Leucyl-tRNA(Leu) + 16 L-Lysine-tRNA (Lys) + 8 L-Methionyl-tRNA (Met) + 13 L-Phenylalanyl-tRNA(Phe) + 10 L-Prolyl-tRNA(Pro) + 20 L-Seryl-tRNA(Ser) + 14 L-Threonyl-tRNA(Thr) + 13 L-Valyl-tRNA(Val) + 22 L-Aspartyl-tRNA(Asp) + 22 L-Glutamyl-tRNA(Glu) → 1074 H+ + 1074 Phosphate + 537 ADP + 537 GDP + 3 tRNA(Tyr) + 17 tRNA(Ala) + 13 tRNA(Arg) + 14 tRNA(Asn) + 10 tRNA(Gln) + 20 tRNA(Gly) + 10 tRNA(His) + 17 tRNA(Ile) + 26 tRNA(Leu) + 16 tRNA(Lys) + 8 tRNA(Met) + 13 tRNA(Phe) + 10 tRNA(Pro) + 20 tRNA(Ser) + 14 tRNA(Thr) + 13 tRNA(Val) + 22 tRNA(Asp) + 22 tRNA (Glu) + PAS_chr3_1083_peptide  (cytoplasm)

17999. r_PAS_chr3_1103_peptide_translation
   1022 H2O + 511 ATP + 511 GTP + 7 L-Tyrosyl-tRNA(Tyr) + 17 L-Alanyl-tRNA(Ala) + 27 L-Arginyl-tRNA(Arg) + 15 L-Asparaginyl-tRNA(Asn) + 10 L-Glutaminyl-tRNA(Gln) + 11 Glycyl-tRNA(Gly) + 4 L-Histidyl-tRNA(His) + 12 L-Isoleucyl-tRNA(Ile) + 15 L-Leucyl-tRNA(Leu) + 34 L-Lysine-tRNA (Lys) + 3 L-Methionyl-tRNA (Met) + 7 L-Phenylalanyl-tRNA(Phe) + 5 L-Prolyl-tRNA(Pro) + 16 L-Seryl-tRNA(Ser) + 12 L-Threonyl-tRNA(Thr) + L-Tryptophanyl-tRNA(Trp) + 12 L-Valyl-tRNA(Val) + 15 L-Aspartyl-tRNA(Asp) + 32 L-Glutamyl-tRNA(Glu) → 1022 H+ + 1022 Phosphate + 511 ADP + 511 GDP + 7 tRNA(Tyr) + 17 tRNA(Ala) + 27 tRNA(Arg) + 15 tRNA(Asn) + 10 tRNA(Gln) + 11 tRNA(Gly) + 4 tRNA(His) + 12 tRNA(Ile) + 15 tRNA(Leu) + 34 tRNA(Lys) + 3 tRNA(Met) + 7 tRNA(Phe) + 5 tRNA(Pro) + 16 tRNA(Ser) + 12 tRNA(Thr) + tRNA(Trp) + 12 tRNA(Val) + 15 tRNA(Asp) + 32 tRNA (Glu) + PAS_chr3_1103_peptide  (cytoplasm)

18000. r_PAS_chr3_1118_peptide_translation
   2890 H2O + 1445 ATP + 1445 GTP + 20 L-Tyrosyl-tRNA(Tyr) + 33 L-Alanyl-tRNA(Ala) + 45 L-Arginyl-tRNA(Arg) + 34 L-Asparaginyl-tRNA(Asn) + 9 L-Cysteinyl-tRNA(Cys) + 31 L-Glutaminyl-tRNA(Gln) + 36 Glycyl-tRNA(Gly) + 16 L-Histidyl-tRNA(His) + 35 L-Isoleucyl-tRNA(Ile) + 86 L-Leucyl-tRNA(Leu) + 58 L-Lysine-tRNA (Lys) + 13 L-Methionyl-tRNA (Met) + 22 L-Phenylalanyl-tRNA(Phe) + 35 L-Prolyl-tRNA(Pro) + 56 L-Seryl-tRNA(Ser) + 50 L-Threonyl-tRNA(Thr) + 3 L-Tryptophanyl-tRNA(Trp) + 49 L-Valyl-tRNA(Val) + 44 L-Aspartyl-tRNA(Asp) + 47 L-Glutamyl-tRNA(Glu) → 2890 H+ + 2890 Phosphate + 1445 ADP + 1445 GDP + 20 tRNA(Tyr) + 33 tRNA(Ala) + 45 tRNA(Arg) + 34 tRNA(Asn) + 9 tRNA(Cys) + 31 tRNA(Gln) + 36 tRNA(Gly) + 16 tRNA(His) + 35 tRNA(Ile) + 86 tRNA(Leu) + 58 tRNA(Lys) + 13 tRNA(Met) + 22 tRNA(Phe) + 35 tRNA(Pro) + 56 tRNA(Ser) + 50 tRNA(Thr) + 3 tRNA(Trp) + 49 tRNA(Val) + 44 tRNA(Asp) + 47 tRNA (Glu) + PAS_chr3_1118_peptide  (cytoplasm)

18001. r_PAS_chr3_1129_peptide_translation
   1026 H2O + 513 ATP + 513 GTP + 9 L-Tyrosyl-tRNA(Tyr) + 19 L-Alanyl-tRNA(Ala) + 11 L-Arginyl-tRNA(Arg) + 3 L-Asparaginyl-tRNA(Asn) + 3 L-Cysteinyl-tRNA(Cys) + 12 L-Glutaminyl-tRNA(Gln) + 20 Glycyl-tRNA(Gly) + 5 L-Histidyl-tRNA(His) + 14 L-Isoleucyl-tRNA(Ile) + 27 L-Leucyl-tRNA(Leu) + 14 L-Lysine-tRNA (Lys) + 7 L-Methionyl-tRNA (Met) + 8 L-Phenylalanyl-tRNA(Phe) + 6 L-Prolyl-tRNA(Pro) + 28 L-Seryl-tRNA(Ser) + 13 L-Threonyl-tRNA(Thr) + 15 L-Valyl-tRNA(Val) + 16 L-Aspartyl-tRNA(Asp) + 26 L-Glutamyl-tRNA(Glu) → 1026 H+ + 1026 Phosphate + 513 ADP + 513 GDP + 9 tRNA(Tyr) + 19 tRNA(Ala) + 11 tRNA(Arg) + 3 tRNA(Asn) + 3 tRNA(Cys) + 12 tRNA(Gln) + 20 tRNA(Gly) + 5 tRNA(His) + 14 tRNA(Ile) + 27 tRNA(Leu) + 14 tRNA(Lys) + 7 tRNA(Met) + 8 tRNA(Phe) + 6 tRNA(Pro) + 28 tRNA(Ser) + 13 tRNA(Thr) + 15 tRNA(Val) + 16 tRNA(Asp) + 26 tRNA (Glu) + PAS_chr3_1129_peptide  (cytoplasm)

18002. r_PAS_chr3_1176_peptide_translation
   1698 H2O + 849 ATP + 849 GTP + 15 L-Tyrosyl-tRNA(Tyr) + 27 L-Alanyl-tRNA(Ala) + 20 L-Arginyl-tRNA(Arg) + 11 L-Asparaginyl-tRNA(Asn) + 24 L-Glutaminyl-tRNA(Gln) + 22 Glycyl-tRNA(Gly) + 2 L-Histidyl-tRNA(His) + 18 L-Isoleucyl-tRNA(Ile) + 34 L-Leucyl-tRNA(Leu) + 49 L-Lysine-tRNA (Lys) + 8 L-Methionyl-tRNA (Met) + 18 L-Phenylalanyl-tRNA(Phe) + 16 L-Prolyl-tRNA(Pro) + 32 L-Seryl-tRNA(Ser) + 7 L-Threonyl-tRNA(Thr) + 3 L-Tryptophanyl-tRNA(Trp) + 12 L-Valyl-tRNA(Val) + 56 L-Aspartyl-tRNA(Asp) + 50 L-Glutamyl-tRNA(Glu) → 1698 H+ + 1698 Phosphate + 849 ADP + 849 GDP + 15 tRNA(Tyr) + 27 tRNA(Ala) + 20 tRNA(Arg) + 11 tRNA(Asn) + 24 tRNA(Gln) + 22 tRNA(Gly) + 2 tRNA(His) + 18 tRNA(Ile) + 34 tRNA(Leu) + 49 tRNA(Lys) + 8 tRNA(Met) + 18 tRNA(Phe) + 16 tRNA(Pro) + 32 tRNA(Ser) + 7 tRNA(Thr) + 3 tRNA(Trp) + 12 tRNA(Val) + 56 tRNA(Asp) + 50 tRNA (Glu) + PAS_chr3_1176_peptide  (cytoplasm)

18003. r_PAS_chr3_1200_peptide_translation
   582 H2O + 291 ATP + 291 GTP + L-Tyrosyl-tRNA(Tyr) + 14 L-Alanyl-tRNA(Ala) + 6 L-Arginyl-tRNA(Arg) + 3 L-Asparaginyl-tRNA(Asn) + 5 L-Cysteinyl-tRNA(Cys) + 5 L-Glutaminyl-tRNA(Gln) + 8 Glycyl-tRNA(Gly) + 2 L-Histidyl-tRNA(His) + 8 L-Isoleucyl-tRNA(Ile) + 15 L-Leucyl-tRNA(Leu) + 9 L-Lysine-tRNA (Lys) + 2 L-Methionyl-tRNA (Met) + L-Phenylalanyl-tRNA(Phe) + 2 L-Prolyl-tRNA(Pro) + 14 L-Seryl-tRNA(Ser) + 3 L-Threonyl-tRNA(Thr) + 2 L-Tryptophanyl-tRNA(Trp) + 18 L-Valyl-tRNA(Val) + 10 L-Aspartyl-tRNA(Asp) + 17 L-Glutamyl-tRNA(Glu) → 582 H+ + 582 Phosphate + 291 ADP + 291 GDP + tRNA(Tyr) + 14 tRNA(Ala) + 6 tRNA(Arg) + 3 tRNA(Asn) + 5 tRNA(Cys) + 5 tRNA(Gln) + 8 tRNA(Gly) + 2 tRNA(His) + 8 tRNA(Ile) + 15 tRNA(Leu) + 9 tRNA(Lys) + 2 tRNA(Met) + tRNA(Phe) + 2 tRNA(Pro) + 14 tRNA(Ser) + 3 tRNA(Thr) + 2 tRNA(Trp) + 18 tRNA(Val) + 10 tRNA(Asp) + 17 tRNA (Glu) + PAS_chr3_1200_peptide  (cytoplasm)

18004. r_PAS_chr4_0030_peptide_translation
   2790 H2O + 1395 ATP + 1395 GTP + 13 L-Tyrosyl-tRNA(Tyr) + 36 L-Alanyl-tRNA(Ala) + 38 L-Arginyl-tRNA(Arg) + 24 L-Asparaginyl-tRNA(Asn) + 7 L-Cysteinyl-tRNA(Cys) + 19 L-Glutaminyl-tRNA(Gln) + 53 Glycyl-tRNA(Gly) + 19 L-Histidyl-tRNA(His) + 37 L-Isoleucyl-tRNA(Ile) + 71 L-Leucyl-tRNA(Leu) + 56 L-Lysine-tRNA (Lys) + 13 L-Methionyl-tRNA (Met) + 29 L-Phenylalanyl-tRNA(Phe) + 29 L-Prolyl-tRNA(Pro) + 58 L-Seryl-tRNA(Ser) + 60 L-Threonyl-tRNA(Thr) + 4 L-Tryptophanyl-tRNA(Trp) + 43 L-Valyl-tRNA(Val) + 42 L-Aspartyl-tRNA(Asp) + 46 L-Glutamyl-tRNA(Glu) → 2790 H+ + 2790 Phosphate + 1395 ADP + 1395 GDP + 13 tRNA(Tyr) + 36 tRNA(Ala) + 38 tRNA(Arg) + 24 tRNA(Asn) + 7 tRNA(Cys) + 19 tRNA(Gln) + 53 tRNA(Gly) + 19 tRNA(His) + 37 tRNA(Ile) + 71 tRNA(Leu) + 56 tRNA(Lys) + 13 tRNA(Met) + 29 tRNA(Phe) + 29 tRNA(Pro) + 58 tRNA(Ser) + 60 tRNA(Thr) + 4 tRNA(Trp) + 43 tRNA(Val) + 42 tRNA(Asp) + 46 tRNA (Glu) + PAS_chr4_0030_peptide  (cytoplasm)

18005. r_PAS_chr4_0041_peptide_translation
   522 H2O + 261 ATP + 261 GTP + 9 L-Tyrosyl-tRNA(Tyr) + 5 L-Alanyl-tRNA(Ala) + 5 L-Arginyl-tRNA(Arg) + 6 L-Asparaginyl-tRNA(Asn) + 5 L-Glutaminyl-tRNA(Gln) + 7 Glycyl-tRNA(Gly) + 2 L-Histidyl-tRNA(His) + 12 L-Isoleucyl-tRNA(Ile) + 8 L-Leucyl-tRNA(Leu) + 13 L-Lysine-tRNA (Lys) + 2 L-Methionyl-tRNA (Met) + 7 L-Phenylalanyl-tRNA(Phe) + 4 L-Prolyl-tRNA(Pro) + 8 L-Seryl-tRNA(Ser) + 10 L-Threonyl-tRNA(Thr) + L-Tryptophanyl-tRNA(Trp) + 6 L-Valyl-tRNA(Val) + 8 L-Aspartyl-tRNA(Asp) + 12 L-Glutamyl-tRNA(Glu) → 522 H+ + 522 Phosphate + 261 ADP + 261 GDP + 9 tRNA(Tyr) + 5 tRNA(Ala) + 5 tRNA(Arg) + 6 tRNA(Asn) + 5 tRNA(Gln) + 7 tRNA(Gly) + 2 tRNA(His) + 12 tRNA(Ile) + 8 tRNA(Leu) + 13 tRNA(Lys) + 2 tRNA(Met) + 7 tRNA(Phe) + 4 tRNA(Pro) + 8 tRNA(Ser) + 10 tRNA(Thr) + tRNA(Trp) + 6 tRNA(Val) + 8 tRNA(Asp) + 12 tRNA (Glu) + PAS_chr4_0041_peptide  (cytoplasm)